A KEGG organism pathway
Organism: Lactobacillus johnsonii N6.2 (Prokaryotes > Bacteria > Bacilli > Lactobacillus)
The steps and any description are KEGG's general ones. This genome's genes are matched to them by orthology.

## Reaction sequence 1 (genes listed for only part of it)
1. IMP => Xanthosine 5'-phosphate. IMP + NAD+ + H2O <=> Xanthosine 5'-phosphate + NADH + H+ (R01130, EC 1.1.1.205). Catalysed by IMP dehydrogenase: T285_00255.
2. Xanthosine 5'-phosphate => GMP. ATP + Xanthosine 5'-phosphate + Ammonia <=> AMP + Diphosphate + GMP (R01230, EC 6.3.5.2). Catalysed by GMP synthase (glutamine-hydrolysing): T285_01260. Alternatively: ATP + Xanthosine 5'-phosphate + L-Glutamine + H2O <=> AMP + Diphosphate + GMP + L-Glutamate (R01231, EC 6.3.5.2). Catalysed by GMP synthase (glutamine-hydrolysing): T285_01260.
3. GMP <=> GDP. ATP + GMP <=> ADP + GDP (R00332, EC 2.7.4.8). Catalysed by guanylate kinase: T285_03625, T285_08205.
4. GDP <=> GTP. Reaction R00330. No gene is listed for this step.

## Reaction sequence 2 (genes listed for only part of it)
1. UDP <=> dUDP. dUDP + Thioredoxin disulfide + H2O <=> Thioredoxin + UDP (R02018, EC 1.17.4.1). Catalysed by ribonucleoside-diphosphate reductase beta chain: T285_08230.
2. dUDP <=> dUTP. Reaction R02331. No gene is listed for this step.
3. dUTP => dUMP. dUTP + H2O <=> dUMP + Diphosphate (R02100, EC 3.6.1.23). Catalysed by dUTP diphosphatase: T285_01885.
4. dUMP => dTMP. dUMP + 5,10-Methylenetetrahydrofolate <=> Dihydrofolate + dTMP (R02101, EC 2.1.1.45). Catalysed by thymidylate synthase: T285_04005.
5. dTMP => dTDP. ATP + dTMP <=> ADP + dTDP (R02094, EC 2.7.4.9). Catalysed by dTMP kinase: T285_02040.
6. dTDP <=> dTTP. Reaction R02093. No gene is listed for this step.

## Reaction sequence 3 (genes listed for only part of it)
1. IMP => N6-(1,2-Dicarboxyethyl)-AMP. GTP + IMP + L-Aspartate <=> GDP + Orthophosphate + N6-(1,2-Dicarboxyethyl)-AMP (R01135, EC 6.3.4.4). Catalysed by adenylosuccinate synthase: T285_02135.
2. N6-(1,2-Dicarboxyethyl)-AMP => AMP. N6-(1,2-Dicarboxyethyl)-AMP <=> Fumarate + AMP (R01083, EC 4.3.2.2). Catalysed by adenylosuccinate lyase: T285_02140.
3. AMP <=> ADP. ATP + AMP <=> 2 ADP (R00127, EC 2.7.4.3). Catalysed by adenylate kinase: T285_01670.
4. ADP <=> ATP. Reaction R00331. No gene is listed for this step.

## Reaction sequence 4 (genes listed for only part of it)
1. UMP <=> UDP. ATP + UMP <=> ADP + UDP (R00158, EC 2.7.4.22). Catalysed by uridylate kinase: pyrH (T285_03860).
2. UDP <=> UTP. Reaction R00156. No gene is listed for this step.
3. UTP => CTP. ATP + UTP + Ammonia <=> ADP + Orthophosphate + CTP (R00571, EC 6.3.4.2). Catalysed by CTP synthase: pyrG (T285_01235). Alternatively: ATP + UTP + L-Glutamine + H2O <=> ADP + Orthophosphate + CTP + L-Glutamate (R00573, EC 6.3.4.2). Catalysed by CTP synthase: pyrG.
4. CTP <=> CDP. Reaction R00570. No gene is listed for this step.

## Further reactions
- ADP => dADP. dADP + Thioredoxin disulfide + H2O <=> Thioredoxin + ADP (R02017, EC 1.17.4.1). Catalysed by ribonucleoside-diphosphate reductase beta chain: T285_08230.
- GDP => dGDP. dGDP + Thioredoxin disulfide + H2O <=> GDP + Thioredoxin (R02019, EC 1.17.4.1). Catalysed by ribonucleoside-diphosphate reductase beta chain: T285_08230.
- CDP => dCDP. dCDP + Thioredoxin disulfide + H2O <=> Thioredoxin + CDP (R02024, EC 1.17.4.1). Catalysed by ribonucleoside-diphosphate reductase beta chain: T285_08230.
- Adenosine => Inosine. Adenosine + H2O <=> Inosine + Ammonia (R01560, EC 3.5.4.4). Catalysed by adenosine deaminase: T285_06960.
- Adenine <=> AMP. AMP + Diphosphate <=> Adenine + 5-Phospho-alpha-D-ribose 1-diphosphate (R00190, EC 2.4.2.7). Catalysed by adenine phosphoribosyltransferase: T285_03990.
- Hypoxanthine => IMP. IMP + Diphosphate <=> Hypoxanthine + 5-Phospho-alpha-D-ribose 1-diphosphate (R01132, EC 2.4.2.8). Catalysed by hypoxanthine phosphoribosyltransferase: T285_02600, T285_03200.
- GMP => IMP. IMP + Ammonia + NADP+ <=> GMP + NADPH + H+ (R01134, EC 1.7.1.7). Catalysed by GMP reductase: T285_02130.
- Deoxyguanosine => dGMP. ATP + Deoxyguanosine <=> ADP + dGMP (R01967, EC 2.7.1.113). Catalysed by deoxyguanosine kinase: T285_09010.
- Guanine => GMP. GMP + Diphosphate <=> Guanine + 5-Phospho-alpha-D-ribose 1-diphosphate (R01229, EC 2.4.2.22, 2.4.2.8). Catalysed by hypoxanthine phosphoribosyltransferase: T285_02600, T285_03200; xanthine phosphoribosyltransferase: T285_01250.
- dGMP <=> dGDP. ATP + dGMP <=> ADP + dGDP (R02090, EC 2.7.4.8). Catalysed by guanylate kinase: T285_03625, T285_08205.
- Uracil => UMP. UMP + Diphosphate <=> Uracil + 5-Phospho-alpha-D-ribose 1-diphosphate (R00966, EC 2.4.2.9). Catalysed by uracil phosphoribosyltransferase: T285_06090; pyrimidine operon attenuation protein / uracil phosphoribosyltransferase: T285_04435, T285_04460.
- Uridine => UMP. ATP + Uridine <=> ADP + UMP (R00964, EC 2.7.1.48). Catalysed by uridine kinase: T285_02935.
- Uridine => UMP. GTP + Uridine <=> GDP + UMP (R00968, EC 2.7.1.48). Catalysed by uridine kinase: T285_02935.
- Cytidine => CMP. ATP + Cytidine <=> ADP + CMP (R00513, EC 2.7.1.48). Catalysed by uridine kinase: T285_02935.
- CMP <=> CDP. ATP + CMP <=> ADP + CDP (R00512, EC 2.7.4.25). Catalysed by CMP/dCMP kinase: T285_05330.
- Cytidine => CMP. GTP + Cytidine <=> GDP + CMP (R00517, EC 2.7.1.48). Catalysed by uridine kinase: T285_02935.
- dCMP => dUMP. dCMP + H2O <=> dUMP + Ammonia (R01663, EC 3.5.4.12). Catalysed by dCMP deaminase: T285_01115.
- dUMP => dUDP. ATP + dUMP <=> ADP + dUDP (R02098, EC 2.7.4.9). Catalysed by dTMP kinase: T285_02040.
- Deoxyuridine => dUMP. ATP + Deoxyuridine <=> ADP + dUMP (R02099, EC 2.7.1.21). Catalysed by thymidine kinase: T285_06110.
- dCMP <=> dCDP. ATP + dCMP <=> ADP + dCDP (R01665, EC 2.7.4.25). Catalysed by CMP/dCMP kinase: T285_05330.
- Thymidine => dTMP. ATP + Thymidine <=> ADP + dTMP (R01567, EC 2.7.1.21). Catalysed by thymidine kinase: T285_06110.
- Xanthine => Xanthosine 5'-phosphate. Xanthosine 5'-phosphate + Diphosphate <=> Xanthine + 5-Phospho-alpha-D-ribose 1-diphosphate (R02142, EC 2.4.2.22, 2.4.2.8). Catalysed by hypoxanthine phosphoribosyltransferase: T285_02600, T285_03200; xanthine phosphoribosyltransferase: T285_01250.
- ATP => dATP. ATP + Formate <=> dATP + CO2 + H2O (R11634, EC 1.1.98.6). Catalysed by ribonucleoside-triphosphate reductase (formate): T285_00780.
- GTP => dGTP. GTP + Formate <=> dGTP + CO2 + H2O (R11633, EC 1.1.98.6). Catalysed by ribonucleoside-triphosphate reductase (formate): T285_00780.
- UTP => dUTP. UTP + Formate <=> dUTP + CO2 + H2O (R11635, EC 1.1.98.6). Catalysed by ribonucleoside-triphosphate reductase (formate): T285_00780.
- CTP => dCTP. CTP + Formate <=> dCTP + CO2 + H2O (R11636, EC 1.1.98.6). Catalysed by ribonucleoside-triphosphate reductase (formate): T285_00780.
- XTP => Xanthosine 5'-phosphate. XTP + H2O <=> Xanthosine 5'-phosphate + Diphosphate (R02720, EC 3.6.1.66). Catalysed by XTP/dITP diphosphohydrolase: T285_02390.
- dITP => 2'-Deoxyinosine 5'-phosphate. dITP + H2O <=> 2'-Deoxyinosine 5'-phosphate + Diphosphate (R03531, EC 3.6.1.66). Catalysed by XTP/dITP diphosphohydrolase: T285_02390.
- dAMP <=> dADP. ATP + dAMP <=> ADP + dADP (R01547, EC 2.7.4.3). Catalysed by adenylate kinase: T285_01670.
- Deoxyadenosine => dAMP. ATP + Deoxyadenosine <=> ADP + dAMP (R02089, EC 2.7.1.76). Catalysed by deoxyadenosine kinase: T285_09005.
- Deoxyadenosine => Deoxyinosine. Deoxyadenosine + H2O <=> Deoxyinosine + Ammonia (R02556, EC 3.5.4.4). Catalysed by adenosine deaminase: T285_06960.

Name of this pathway: Nucleotide metabolism - Lactobacillus johnsonii N6.2
KEGG pathway ljn01232
Class: Pathway map
